Starch and sucrose metabolism in Lactobacillus iners
Subsystem of Lactobacillus iners AB-1 (Tjmoutinho/Lactobacillus), a genome-scale metabolic model of Lactobacillus iners. It holds 8 reactions and 7 genes.
The model file names no subsystems; reactions are grouped by the subsystem or pathway that their identifiers have in BiGG, VMH, KEGG or MetaCyc, so a group may be only a fragment of its pathway.

reaction | equation | compartment | EC | gene rule | PMID
rxn01966_c: alpha,alpha-Trehalose:orthophosphate beta-D-glucosyltransferase | Phosphate + TRHL ⇌ D-Glucose + beta-D-Glucose 1-phosphate | cytosol | 2.4.1.64 | 713605_._5_._peg_._640 | -
rxn01132_c: Maltose:phosphate 1-beta-D-glucosyltransferase | Phosphate + Maltose ⇌ D-Glucose + beta-D-Glucose 1-phosphate | cytosol | 2.4.1.8 | 713605_._5_._peg_._640 | -
rxn00606_c: alpha,alpha-Trehalose-6-phosphate phosphoglucohydrolase | H2O + Trehalose 6-phosphate ⇌ D-Glucose + D-glucose-6-phosphate | cytosol | 3.2.1.122, 3.2.1.93 | 713605_._5_._peg_._509 | -
rxn05746_c: Maltodextrin glucosidase (maltotriose) | H2O + Amylotriose ⇌ D-Glucose + Maltose | cytosol | 2.4.1.8, 3.2.1.20 | 713605_._5_._peg_._638 | -
rxn00022_c: maltose glucohydrolase | H2O + Maltose → 2 D-Glucose | cytosol | 3.2.1.20 | 713605_._5_._peg_._638 or 713605_._5_._peg_._469 | -
rxn01967_c: beta-D-Glucose 1-phosphate 1,6-phosphomutase | beta-D-Glucose 1-phosphate ⇌ beta-D-Glucose 6-phosphate | cytosol | 5.4.2.6 | 713605_._5_._peg_._641 or 713605_._5_._peg_._641 | -
rxn01215_c: 3-phospho-D-glyceroyl-phosphate:alpha-D-glucose-1-phosphate 6-phosphotransferase | H+ + Glucose-1-phosphate + 1,3-Bisphospho-D-glycerate ⇌ 3-Phosphoglycerate + alpha-D-glucose-1,6-biphosphate | cytosol | 2.7.1.106 | 713605_._5_._peg_._981 | -
rxn00607_c: Maltose-6'-phosphate 6-phosphoglucohydrolase | H2O + maltose-6-phosphate → D-Glucose + D-glucose-6-phosphate | cytosol | 3.2.1.122 | 713605_._5_._peg_._700 | -